Generated by homology with MetaCyc database (JunGeng/Microbiota-D3): formaldehyde assimilation III (dihydroxyacetone cycle)
Organism: Streptococcus sp. M143
8 reactions and 7 genes.

1. fructose-bisphosphate aldolase;fructose-1,6-bisphosphate aldolase;D-fructose-1,6-bisphosphate D-glyceraldehyde-3-phosphate-lyase (glycerone-phosphate-forming);fructose bisphosphate aldolase;D-fructose 1,6-bisphosphate aldolase, EC 4.1.2.13
   beta-D-fructose 1,6-bisphosphate <=> glycerone phosphate + D-glyceraldehyde 3-phosphate  (system)
   Genes: WP_001019005.1

2. triose phosphate isomerase;D-glyceraldehyde-3-phosphate aldose-ketose-isomerase;triosephosphate isomerase;triose-phosphate isomerase, EC 5.3.1.1
   D-glyceraldehyde 3-phosphate <=> glycerone phosphate  (system)
   Genes: WP_000087899.1

3. glyceraldehyde-3-phosphate dehydrogenase;NAD-dependent glyceraldehyde-3-phosphate dehydrogenase;NAD+-dependent glyceraldehyde-3-phosphate dehydrogenase;glyceraldehyde 3-phosphate dehydrogenase, EC 1.2.1.12
   D-glyceraldehyde 3-phosphate + NAD+ + phosphate <=> 3-phospho-D-glyceroyl-phosphate + NADH + H+  (system)
   Genes: WP_000260669.1

4. phosphoglycerate kinase;3-phosphoglycerate kinase, EC 2.7.2.3
   ATP + 3-phospho-D-glycerate <=> ADP + 3-phospho-D-glyceroyl-phosphate  (system)
   Genes: WP_001096778.1

5. transketolase;D-fructose 6-phosphate:D-glyceraldehyde-3-phosphate glycolaldehydetransferase, EC 2.2.1.1
   D-erythrose 4-phosphate + D-xylulose 5-phosphate <=> beta-D-fructofuranose 6-phosphate + D-glyceraldehyde 3-phosphate  (system)
   Genes: WP_000067905.1

6. transketolase;sedoheptulose-7-phosphate:D-glyceraldehyde-3-phosphate glycoaldehyde transferase, EC 2.2.1.1
   Sedoheptulose7-phosphate + D-glyceraldehyde 3-phosphate <=> ribose-5-phosphate + D-xylulose 5-phosphate  (system)
   Genes: WP_000067905.1

7. ribose-5-phosphate isomerase;ribose-5-phosphate isomerase A;ribose 5-phosphate isomerase, EC 5.3.1.6
   ribose-5-phosphate <=> D-ribulose 5-phosphate  (system)
   Genes: WP_000429275.1

8. ribulose-phosphate 3-epimerase;ribulose phosphate 3-epimerase;pentose-5-phosphate 3-epimerase, EC 5.1.3.1
   D-ribulose 5-phosphate <=> D-xylulose 5-phosphate  (system)
   Genes: WP_000084982.1

Genes: WP_000260669.1, WP_001019005.1, WP_000067905.1, WP_000084982.1, WP_000429275.1, WP_000087899.1, WP_001096778.1